YL44 (AGStecher/OMM12-Resource): glycogen biosynthesis I (from ADP-D-Glucose)
Organism: Akkermansia muciniphila
7 reactions and 2 genes.

1. alpha-D-Glucose 1-phosphate 1,6-phosphomutase, EC 5.4.2.2, 2.7.5.1
   Glucose-1-phosphate <=> D-glucose-6-phosphate  (cytosol)
   Genes: QQR32311_1

2. D-Ribose 1,5-phosphomutase, EC 5.4.2.2, 2.7.5.1
   Ribose 1-phosphate <=> ribose-5-phosphate  (cytosol)
   Genes: QQR32311_1

3. alpha-D-Hexose 1-phosphate 1,6-phosphomutase, EC 5.4.2.2, 2.7.5.1
   alpha-D-Hexose 1-phosphate <=> alpha-D-Hexose 6-phosphate  (cytosol)
   Genes: QQR32311_1

4. 1,4-alpha-glucan branching enzyme (glycogen -> bglycogen), EC 2.4.1.18
   branching glycogen => Glycogen  (cytosol)
   Genes: QQR33849_1

5. 1,4-alpha-glucan branching enzyme, EC 2.4.1.18
   Amylose <=> Glycogen  (cytosol)
   Genes: QQR33849_1

6. alpha-D-glucose 1,6-phosphomutase, EC 5.4.2.2, 2.7.5.1
   Glucose-1-phosphate <=> beta-D-Glucose 6-phosphate  (cytosol)
   Genes: QQR32311_1

7. D-Ribose 1,5-phosphomutase, EC 5.4.2.2, 2.7.5.1
   Ribose 1-phosphate <=> alpha-D-Ribose 5-phosphate  (cytosol)
   Genes: QQR32311_1